# Cardiolipin Biosynthesis CL(10:0/13:0/a-13:0/i-24:0) (SMP0177197, PW178889)

Organism: Homo sapiens
Category: Metabolic

## Description
Cardiolipin (CL) is an important component of the inner mitochondrial membrane where it constitutes about 20% of the total lipid composition. It is essential for the optimal function of numerous enzymes that are involved in mitochondrial energy metabolism (Wikipedia). Cardiolipin biosynthesis occurs mainly in the mitochondria, but there also exists an alternative synthesis route for CDP-diacylglycerol that takes place in the endoplasmic reticulum. This second route may supplement this pathway. All membrane-localized enzymes are coloured dark green in the image. First, dihydroxyacetone phosphate (or glycerone phosphate) from glycolysis is used by the cytosolic enzyme glycerol-3-phosphate dehydrogenase [NAD(+)] to synthesize sn-glycerol 3-phosphate. Second, the mitochondrial outer membrane enzyme glycerol-3-phosphate acyltransferase esterifies an acyl-group to the sn-1 position of sn-glycerol 3-phosphate to form 1-acyl-sn-glycerol 3-phosphate (lysophosphatidic acid or LPA). Third, the enzyme 1-acyl-sn-glycerol-3-phosphate acyltransferase converts LPA into phosphatidic acid (PA or 1,2-diacyl-sn-glycerol 3-phosphate) by esterifying an acyl-group to the sn-2 position of the glycerol backbone. PA is then transferred to the inner mitochondrial membrane to continue cardiolipin synthesis. Fourth, magnesium-dependent phosphatidate cytidylyltransferase catalyzes the conversion of PA into CDP-diacylglycerol. Fifth, CDP-diacylglycerol--glycerol-3-phosphate 3-phosphatidyltransferase synthesizes phosphatidylglycerophosphate (PGP). Sixth, phosphatidylglycerophosphatase and protein-tyrosine phosphatase dephosphorylates PGP to form phosphatidylglycerol (PG). Last, cardiolipin synthase catalyzes the synthesis of cardiolipin by transferring a phosphatidyl group from a second CDP-diacylglycerol to PG. It requires a divalent metal cation cofactor.

## Reactions among these elements
1. Dihydroxyacetone phosphate + NADH => Glycerol 3-phosphate + NAD; catalysed by Glycerol-3-phosphate dehydrogenase [NAD(+)], cytoplasmic (GPD1)
2. Decanoyl-CoA + Glycerol 3-phosphate => Coenzyme A + LysoPA(10:0/0:0); catalysed by Glycerol-3-phosphate acyltransferase (GPAM), glycerol-3-phosphate acyltransferase
3. LysoPA(10:0/0:0) + Tridecanoyl-CoA => Coenzyme A + PA(10:0/13:0); catalysed by 1-Acyl-sn-glycerol-3-phosphate acyltransferase epsilon

## Proteins
Glycerol-3-phosphate dehydrogenase [NAD(+)], cytoplasmic (GPD1, P21695); 1-Acyl-sn-glycerol-3-phosphate acyltransferase epsilon (AGPAT5, Q9NUQ2); Phosphatidate cytidylyltransferase 2 (CDS2, O95674); CDP-diacylglycerol--glycerol-3-phosphate 3-phosphatidyltransferase, mitochondrial (PGS1, Q32NB8); Phosphatidylglycerophosphatase and protein-tyrosine phosphatase 1 (PTPMT1, Q8WUK0); Cardiolipin synthase (CRLS1, Q9UJA2); Glycerol-3-phosphate acyltransferase

## Genes in the diagram
GPAM

## Metabolites
CDP-DG(a-13:0/i-24:0); Coenzyme A; Cytidine monophosphate; Cytidine triphosphate; Decanoyl-CoA; Dihydroxyacetone phosphate; Glycerol 3-phosphate; Hydrogen Ion; LysoPA(10:0/0:0); NAD; NADH; PA(10:0/13:0); PG(16:0/16:0); Phosphate; Pyrophosphate; Tridecanoyl-CoA; Water

## References
PMID 16678169, PMID 21173190, PMID 22409430, PMID 18238778, PMID 16460752, PMID 24549054, PMID 7772607, PMID 14702039, PMID 17974005